One subsystem of filtered-Reactions.tbl (DriesClose/Validation-PaRMMoSaHN), a genome-scale metabolic model of an organism or community that the file does not name: 36 reactions and 6 genes.

- (R)-3-Hydroxybutanoyl-[acyl-carrier protein] => H2O + But-2-enoyl-[acyl-carrier protein] in the cytosol. (3R)-3-Hydroxybutanoyl-[acyl-carrier-protein] hydro-lyase (EC 4.2.1.59, 4.2.1.58, 4.2.1.60, 4.2.1.61), encoded by EABAIN_02765 or EABAIN_04210.
- (R)-3-Hydroxyacyl-[acyl-carrier protein] <=> H2O + But-2-enoyl-[acyl-carrier protein] in the cytosol. 3-hydroxyacyl-[acyl-carrier-protein] dehydratase (n-C4:0) (EC 4.2.1.59, 4.2.1.58, 4.2.1.60, 4.2.1.61), encoded by EABAIN_02765 or EABAIN_04210.
- D-3-Hydroxyhexanoyl-[acp] <=> H2O + (2E)-Hexenoyl-[acp] in the cytosol. (3R)-3-Hydroxybutanoyl-[acyl-carrier-protein] hydro-lyase (EC 4.2.1.59, 4.2.1.58, 4.2.1.60, 4.2.1.61), encoded by EABAIN_02765 or EABAIN_03965 or EABAIN_04210.
- H+ + NADPH + (2E)-Hexenoyl-[acp] => NADP + Hexanoyl-ACP in the cytosol. Hexanoyl-[acyl-carrier protein]:oxoacyl- and enoyl-reducing and thioester-hydrolysing) (EC 1.3.1.10, 1.3.1.104, 1.3.1.39), encoded by EABAIN_02770 or EABAIN_03965.
- H+ + Hexanoyl-ACP + Malonyl-acyl-carrierprotein- => CO2 + 3-oxooctanoyl-acp + ACP in the cytosol. hexanoyl-[acyl-carrier protein]:malonyl-[acyl-carrier-protein] C-acyltransferase (decarboxylating) (EC 2.3.1.180), encoded by EABAIN_03965 or EABAIN_04180 or EABAIN_04200.
- R-3-hydroxypalmitoyl-acyl-carrierprotein- <=> H2O + (2E)-Hexadecenoyl-[acp] in the cytosol. (3R)-3-Hydroxypalmitoyl-[acyl-carrier-protein] hydro-lyase (EC 4.2.1.59, 4.2.1.58, 4.2.1.60, 4.2.1.61), encoded by EABAIN_02765 or EABAIN_03965 or EABAIN_04210.
- H+ + NADPH + (2E)-Hexadecenoyl-[acp] <=> NADP + Palmitoyl-ACP in the cytosol. trans hexadecenoyl-[acp] reductase (NADPH, B-specific) (EC 1.3.1.10, 1.3.1.104, 1.3.1.39), encoded by EABAIN_02770.
- H+ + Malonyl-acyl-carrierprotein- + Palmitoyl-ACP => CO2 + ACP + 3-Oxooctadecanoyl-[acyl-carrier protein] in the cytosol. 3-oxoacyl-[acyl-carrier-protein] synthase (n-C18:0) (EC 2.3.1.179, 2.3.1.41), encoded by EABAIN_04200.
- (R)-3-Hydroxydecanoyl-[acyl-carrier protein] <=> H2O + (2E)-Decenoyl-[acp] in the cytosol. (3R)-3-Hydroxybutanoyl-[acyl-carrier-protein] hydro-lyase (EC 4.2.1.59, 4.2.1.58, 4.2.1.60, 4.2.1.61), encoded by EABAIN_02765 or EABAIN_03965 or EABAIN_04210.
- (R)-3-Hydroxyoctanoyl-[acyl-carrier protein] => H2O + (2E)-Octenoyl-[acp] in the cytosol. (3R)-3-Hydroxybutanoyl-[acyl-carrier-protein] hydro-lyase (EC 4.2.1.59, 4.2.1.58, 4.2.1.60, 4.2.1.61), encoded by EABAIN_02765 or EABAIN_03965 or EABAIN_04210.
- H+ + NADPH + (2E)-Octenoyl-[acp] => NADP + Octanoyl-ACP in the cytosol. Octanoyl-[acyl-carrier protein]:malonyl-CoA C-acyltransferase(decarboxylating, oxoacyl- and enoyl-reducing and thioester-hydrolysing) (EC 1.3.1.10, 1.3.1.104, 1.3.1.39), encoded by EABAIN_02770 or EABAIN_03965.
- H+ + Octanoyl-ACP + Malonyl-acyl-carrierprotein- => CO2 + 3-oxodecanoyl-acp + ACP in the cytosol. Octanoyl-[acyl-carrier protein]:malonyl-[acyl-carrier-protein] C-acyltransferase (decarboxylating) (EC 2.3.1.180), encoded by EABAIN_03965 or EABAIN_04180 or EABAIN_04200.
- HMA <=> H2O + (2E)-Tetradecenoyl-[acp] in the cytosol. (3R)-3-Hydroxypalmitoyl-[acyl-carrier-protein] hydro-lyase (EC 4.2.1.59, 4.2.1.58, 4.2.1.60, 4.2.1.61), encoded by EABAIN_02765 or EABAIN_03965 or EABAIN_04210.
- H+ + Myristoyl-ACP + Malonyl-acyl-carrierprotein- => CO2 + 3-oxohexadecanoyl-acp + ACP in the cytosol. Tetradecanoyl-[acyl-carrier protein]:malonyl-[acyl-carrier-protein] C-acyltransferase (decarboxylating) (EC 2.3.1.180), encoded by EABAIN_03965 or EABAIN_04180 or EABAIN_04200.
- H+ + Butyryl-ACP + Malonyl-acyl-carrierprotein- => CO2 + 3-Oxohexanoyl-[acp] + ACP in the cytosol. butyryl-[acyl-carrier protein]:malonyl-[acyl-carrier-protein] C-acyltransferase (decarboxylating) (EC 2.3.1.180), encoded by EABAIN_03965 or EABAIN_04180 or EABAIN_04200.
- H+ + Decanoyl-ACP + Malonyl-acyl-carrierprotein- => CO2 + 3-oxododecanoyl-acp + ACP in the cytosol. Decanoyl-[acyl-carrier protein]:malonyl-[acyl-carrier-protein] C-acyltransferase (decarboxylating) (EC 2.3.1.180), encoded by EABAIN_03965 or EABAIN_04180 or EABAIN_04200.
- H+ + NADPH + (2E)-Dodecenoyl-[acp] => NADP + Dodecanoyl-ACP in the cytosol. Dodecanoyl-[acyl-carrier protein]: malonyl-CoA C-acyltransferase(decarboxylating, oxoacyl- and enoyl-reducing and thioester-hydrolysing) (EC 1.3.1.10, 1.3.1.104, 1.3.1.39), encoded by EABAIN_02770 or EABAIN_03965.
- H+ + Dodecanoyl-ACP + Malonyl-acyl-carrierprotein- => CO2 + 3-oxotetradecanoyl-acp + ACP in the cytosol. dodecanoyl-[acyl-carrier-protein]:malonyl-[acyl-carrier-protein] C-acyltransferase (decarboxylating) (EC 2.3.1.180), encoded by EABAIN_03965 or EABAIN_04180 or EABAIN_04200.
- H+ + NADPH + trans-2,3-Dehydroacyl-[acyl-carrier protein] => NADP + Acyl-[acyl-carrier protein] in the cytosol. Acyl-[acyl-carrier protein]:NADP+ oxidoreductase (A-specific) (EC 1.3.1.10, 1.3.1.104, 1.3.1.39), encoded by EABAIN_02770.
- R-3-hydroxypalmitoyl-acyl-carrierprotein- <=> H2O + 2-Hexadecenoyl-[acyl-carrier protein] in the cytosol. (3R)-3-Hydroxypalmitoyl-[acyl-carrier protein] hydro-lyase (EC 4.2.1.59, 4.2.1.58, 4.2.1.60, 4.2.1.61), encoded by EABAIN_02765 or EABAIN_04210.
- (R)-3-hydroxy-cis-dodec-5-enoyl-[acyl-carrier protein] => H2O + trans-3-cis-5-dodecenoyl-[acyl-carrier protein] in the cytosol. 3-hydroxyacyl-[acyl-carrier-protein] dehydratase (n-C12:1) (EC 4.2.1.59, 4.2.1.58, 4.2.1.60, 4.2.1.61), encoded by EABAIN_02765 or EABAIN_04210.
- (R)-3-hydroxy-cis-myristol-7-eoyl-[acyl-carrier protein] => H2O + trans-3-cis-7-myristoleoyl-[acyl-carrier protein] in the cytosol. 3-hydroxyacyl-[acyl-carrier-protein] dehydratase (n-C14:1) (EC 4.2.1.59, 4.2.1.58, 4.2.1.60, 4.2.1.61), encoded by EABAIN_02765 or EABAIN_04210.
- (R)-3-hydroxy-cis-palm-9-eoyl-[acyl-carrier protein] => H2O + trans-3-cis-9-palmitoleoyl-[acyl-carrier protein] in the cytosol. 3-hydroxyacyl-[acyl-carrier-protein] dehydratase (n-C16:1) (EC 4.2.1.59, 4.2.1.58, 4.2.1.60, 4.2.1.61), encoded by EABAIN_02765 or EABAIN_04210.
- R-3-Hydroxyoctadecanoyl-acyl-carrierprotein- => H2O + trans-octadec-2-enoyl-[acyl-carrier protein] in the cytosol. 3-hydroxyacyl-[acyl-carrier-protein] dehydratase (n-C18:0) (EC 4.2.1.59, 4.2.1.58, 4.2.1.60, 4.2.1.61), encoded by EABAIN_02765 or EABAIN_04210.
- (R)-3-hydroxy-cis-vacc-11-enoyl-[acyl-carrier protein] => H2O + trans-3-cis-11-vacceoyl-[acyl-carrier protein] in the cytosol. 3-hydroxyacyl-[acyl-carrier-protein] dehydratase (n-C18:1) (EC 4.2.1.59, 4.2.1.58, 4.2.1.60, 4.2.1.61), encoded by EABAIN_02765 or EABAIN_04210.
- H+ + Malonyl-acyl-carrierprotein- + cis-dec-3-enoyl-[acyl-carrier protein] => CO2 + ACP + 3-oxo-cis-dodec-5-enoyl-[acyl-carrier protein] in the cytosol. 3-oxoacyl-[acyl-carrier-protein] synthase (n-C12:1) (EC 2.3.1.179, 2.3.1.41), encoded by EABAIN_04200.
- H+ + Malonyl-acyl-carrierprotein- + cis-dodec-5-enoyl-[acyl-carrier protein] => CO2 + ACP + 3-oxo-cis-myristol-7-eoyl-[acyl-carrier protein] in the cytosol. 3-oxoacyl-[acyl-carrier-protein] synthase (n-C14:1) (EC 2.3.1.179, 2.3.1.41), encoded by EABAIN_04200.
- H+ + Malonyl-acyl-carrierprotein- + Tetradecenoyl-ACP => CO2 + ACP + 3-oxo-cis-palm-9-eoyl-[acyl-carrier protein] in the cytosol. 3-oxoacyl-[acyl-carrier-protein] synthase (n-C16:1) (EC 2.3.1.179, 2.3.1.41), encoded by EABAIN_04200.
- H+ + Malonyl-acyl-carrierprotein- + Hexadecenoyl-ACP => CO2 + ACP + 3-oxo-cis-vacc-11-enoyl-[acyl-carrier protein] in the cytosol. 3-oxoacyl-[acyl-carrier-protein] synthase (n-C18:1) (EC 2.3.1.179, 2.3.1.41), encoded by EABAIN_04200.
- 12 H+ + 8 NADPH + 4 Malonyl-acyl-carrierprotein- + Iso-C6:0 ACP => 4 H2O + 4 CO2 + 8 NADP + 4 ACP + Iso-C14:0 ACP in the cytosol. b-ketoacyl synthetase (Iso-C14:0) (EC 2.3.1.179, 2.3.1.41), encoded by EABAIN_04200.
- 12 H+ + 8 NADPH + 4 Malonyl-acyl-carrierprotein- + Iso-C7:0 ACP => 4 H2O + 4 CO2 + 8 NADP + 4 ACP + iso-C15:0 ACP in the cytosol. b-ketoacyl synthetase (Iso-C15:0) (EC 2.3.1.179, 2.3.1.41), encoded by EABAIN_04200.
- 15 H+ + 10 NADPH + 5 Malonyl-acyl-carrierprotein- + Fatty Acid (n-C5:0 ACP) => 5 H2O + 5 CO2 + 10 NADP + 5 ACP + pentadecanoyl-ACP (n-C15:0ACP) in the cytosol. b-ketoacyl synthetase (C15:0) (EC 2.3.1.179, 2.3.1.41), encoded by EABAIN_04200.
- 15 H+ + 10 NADPH + 5 Malonyl-acyl-carrierprotein- + Iso-C6:0 ACP => 5 H2O + 5 CO2 + 10 NADP + 5 ACP + Iso-C16:0 ACP in the cytosol. b-ketoacyl synthetase (Iso-C16:0) (EC 2.3.1.179, 2.3.1.41), encoded by EABAIN_04200.
- 18 H+ + 12 NADPH + 6 Malonyl-acyl-carrierprotein- + Fatty Acid (n-C5:0 ACP) => 6 H2O + 6 CO2 + 12 NADP + 6 ACP + heptadecanoyl-ACP (n-C17:0ACP) in the cytosol. b-ketoacyl synthetase (C17:0) (EC 2.3.1.179, 2.3.1.41), encoded by EABAIN_04200.
- H+ + Malonyl-acyl-carrierprotein- => CO2 + Acetyl-ACP in the cytosol. MALONYL-ACPDECARBOX-RXN (EC 2.3.1.179, 2.3.1.41), encoded by EABAIN_04200.
- H+ + Malonyl-acyl-carrierprotein- + Acetyl-ACP => CO2 + Acetoacetyl-ACP + ACP in the cytosol. Acyl-[acyl-carrier-protein]:malonyl-[acyl-carrier-protein] C-acyltransferase (decarboxylating) (EC 2.3.1.180), encoded by EABAIN_03965 or EABAIN_04180 or EABAIN_04200.

Genes: EABAIN_02765, EABAIN_04210, EABAIN_03965, EABAIN_04180, EABAIN_04200, EABAIN_02770

Subsystem: octanoyl-[acyl-carrier protein] biosynthesis (mitochondria, yeast)